AGORA2 Lactobacillus rhamnosus HN001: Valine, leucine, and isoleucine metabolism
Organism: Lactobacillus rhamnosus HN001
12 reactions and 10 genes.
Reactions are grouped by the subsystem they have in other AGORA2 strains.

- H+ + 2 Pyruvate => (S)-2-Acetolactate + CO2 in the cytoplasm. acetolactate synthase (EC 2.2.1.6), encoded by alsS. MetaNetX MNXR68259.
- H+ + Pyruvate + Thiamine diphosphate => CO2 + Hydroxy ethyl Thiamin diphosphate in the cytoplasm. pyruvatethiamin diphosphate acetaldehydetransferase (EC 2.2.1.6), encoded by LRH_RS05670 or (LRH_RS07125 and LRH_RS07130) or alsS. MetaNetX MNXR73600.
- 3-hydroxy-2-methylpropanoate + NAD+ => 2-methyl-3-oxopropanoate + H+ + NADH in the cytoplasm. 3 hydroxyisobutyrate dehydrogenase (EC 1.1.1.31), encoded by LRH_RS06655 or WP_005685740.1 or WP_005685740.1 or LRH_RS06655. MetaNetX MNXR2960.
- 2-methyl-3-oxopropanoate + CoA + NAD+ => CO2 + NADH + Propanoyl-CoA in the cytoplasm. methylmalonate-semialdehyde dehydrogenase (EC 1.2.1.27), encoded by LRH_RS08300. MetaNetX MNXR3609.
- 2-Oxoglutarate + L-isoleucine <=> 3-methyl-2-oxopentanoate + L-glutamate in the cytoplasm. Isoleucine Transaminase (EC 2.6.1.42), encoded by 486408.6.2132_18.peg. Rhea 24804; KEGG R02199; MetaNetX MNXR96228.
- 3-methyl-2-oxopentanoate + CoA + NAD+ => 2-methylbutanoyl-CoA(4-) + CO2 + NADH in the cytoplasm. 2-oxoisovalerate dehydrogenase (acylating; 3-methyl-2-oxopentanoate) (EC 1.2.1.25), no gene assigned. MetaNetX MNXR79602.
- 2-Oxoglutarate + L-leucine <=> 4-methyl-2-oxopentanoate + L-glutamate in the cytoplasm. Leucine Transaminase (EC 2.6.1.42, 2.6.1.6, 2.6.1.67), encoded by 486408.6.2132_18.peg. Rhea 18324; KEGG R01090; MetaNetX MNXR96229.
- 4-methyl-2-oxopentanoate + CoA + NAD+ <=> CO2 + Isovaleryl-CoA + NADH in the cytoplasm. 2-oxoisovalerate dehydrogenase (acylating; 4-methyl-2-oxopentaoate) (EC 1.2.1.25), no gene assigned. MetaNetX MNXR3955.
- 2-Oxoglutarate + L-valine <=> 3-methyl-2-oxobutanoate + L-glutamate in the cytoplasm. Valine Transaminase (EC 2.6.1.42, 2.6.1.6), encoded by 486408.6.2132_18.peg. KEGG R01214; MetaNetX MNXR96230.
- S-Acetyldihydrolipoamide + Thiamine diphosphate => Hydroxy ethyl Thiamin diphosphate + lipoamide in the cytoplasm. Lipoamide synthase (EC 1.2.4.1), encoded by LRH_RS07130 and LRH_RS07125. MetaNetX MNXR79609.
- 2-methylacetoacetyl-CoA(4-) + CoA => Acetyl-CoA + Propanoyl-CoA in the cytoplasm. 2-Methylacetyl-CoA thiolase (EC 2.3.1.16), encoded by WP_005685403.1 or LRH_RS07995. MetaNetX MNXR342.
- CoA + 3-oxopropanoate + NAD+ => Acetyl-CoA + CO2 + NADH in the cytoplasm. methylmalonate-semialdehyde dehydrogenase (malonic semialdehyde) (EC 1.2.1.27), encoded by LRH_RS08300. MetaNetX MNXR3607.